Fructose and mannose metabolism in Meiothermus taiwanensis
Subsystem of 172827.0 (lanl/friendlyNets), a genome-scale metabolic model of Meiothermus taiwanensis. It holds 5 reactions and 5 genes.
The model file names no subsystems; reactions are grouped by the subsystem or pathway that their identifiers have in BiGG, VMH, KEGG or MetaCyc, so a group may be only a fragment of its pathway.

reaction | equation | compartment | EC | gene rule | PMID
GTP:alpha-D-mannose-1-phosphate guanylyltransferase | GTP + D-Mannose1-phosphate → GDP-mannose + PPi | cytosol | 2.7.7.13 | WP_027888868.1 | -
ATP:D-mannose 6-phosphotransferase | D-Mannose + ATP → D-mannose-6-phosphate + ADP + H+ | cytosol | 2.7.1.1, 2.7.1.7 | WP_027888856.1 | -
D-Fructose 1-phosphate D-glyceraldehyde-3-phosphate-lyase | D-fructose-1-phosphate ⇌ D-Glyceraldehyde + Glycerone-phosphate | cytosol | 4.1.2.13 | WP_027886576.1 | -
GDP:D-mannose-1-phosphate guanylyltransferase | GDP + D-Mannose1-phosphate → Phosphate + GDP-mannose | cytosol | 2.7.7.22 | WP_027888868.1 | -
D-Glucitol:NAD+ 2-oxidoreductase | Sorbitol + NAD ⇌ NADH + H+ + D-Fructose | cytosol | 1.1.1.124, 1.1.1.138, 1.1.1.14 | WP_027888368.1 or WP_027888728.1 | -